Glycolysis / Gluconeogenesis in an organism or community that the file does not name
Subsystem of SRR9274819.asm1 (Gibbons-Lab/2021_microbiome_course_data), a genome-scale metabolic model of an organism or community that the file does not name. It holds 23 reactions and 25 genes.
The model file names no subsystems; reactions are grouped by the subsystem or pathway that their identifiers have in BiGG, VMH, KEGG or MetaCyc, so a group may be only a fragment of its pathway.

- Ethanol + NADP+ <=> Acetaldehyde + H+ + NADPH in the cytosol. Alcohol dehydrogenase (ethanol, NADP) (EC 1.1.1.1, 1.1.1.184, 1.1.1.2, 1.1.1.21, 1.1.1.71), encoded by k141_1_45 or k141_21_5 or k141_36_66. KEGG R00746; MetaNetX MNXR95726.
- D-Glycerate 2-phosphate <=> H2O + Phosphoenolpyruvate in the cytosol. Enolase (EC 4.2.1.11), encoded by k141_36_134. Rhea 10164, 10165; KEGG R00658; MetaNetX MNXR97932.
- ADP + H+ + Phosphoenolpyruvate => ATP + Pyruvate in the cytosol. Pyruvate kinase (EC 2.7.1.40), encoded by k141_36_167. Rhea 18157, 18158; KEGG R00200; MetaNetX MNXR103371.
- L-Lactate + NAD+ <=> H+ + NADH + Pyruvate in the cytosol. L-lactate dehydrogenase (EC 1.1.1.27), encoded by k141_1_29 or k141_9_52 or (k141_1_29 and k141_9_52). Rhea 23444, 23445; KEGG R00703; MetaNetX MNXR101040.
- CoA + NAD+ + Pyruvate => Acetyl-CoA + CO2 + NADH in the cytosol. Pyruvate dehydrogenase (EC 1.2.1.51, 1.2.4.1, 1.8.1.4, 2.3.1.12), encoded by k141_23_105 or k141_36_83. Rhea 28042, 28043; KEGG R00209; MetaNetX MNXR102425.
- D-Fructose 1,6-bisphosphate <=> Dihydroxyacetone phosphate + Glyceraldehyde 3-phosphate in the cytosol. Fructose-bisphosphate aldolase (EC 4.1.2.13), encoded by k141_38_75. Rhea 14729, 14730; KEGG R01068; MetaNetX MNXR99459.
- Dihydroxyacetone phosphate <=> Glyceraldehyde 3-phosphate in the cytosol. Triose-phosphate isomerase (EC 5.3.1.1), encoded by k141_9_54 or k141_9_55. Rhea 18585, 18586; KEGG R01015; MetaNetX MNXR104918.
- Glyceraldehyde 3-phosphate + NAD+ + Phosphate <=> 3-Phospho-D-glyceroyl phosphate + H+ + NADH in the cytosol. Glyceraldehyde-3-phosphate dehydrogenase (EC 1.2.1.12, 1.2.1.59), encoded by k141_6_139. Rhea 10300, 10301; KEGG R01061; MetaNetX MNXR100040.
- 3-Phospho-D-glyceroyl phosphate + H+ + NADPH => Glyceraldehyde 3-phosphate + NADP+ + Phosphate in the cytosol. Glyceraldehyde-3-phosphate dehydrogenase (NAD(P)+) (phosphorylating) (EC 1.2.1.13, 1.2.1.59), encoded by k141_6_139. Rhea 10296, 10297; KEGG R01063; MetaNetX MNXR100041.
- 3-Phospho-D-glycerate + ATP <=> 3-Phospho-D-glyceroyl phosphate + ADP in the cytosol. Phosphoglycerate kinase (EC 2.7.2.3), encoded by k141_9_55. Rhea 14801, 14802; KEGG R01512; MetaNetX MNXR102538.
- D-Fructose 1,6-bisphosphate + H2O => D-Fructose 6-phosphate + Phosphate in the cytosol. Fructose-bisphosphatase (EC 3.1.3.11), encoded by k141_35_14 or k141_63_62. Rhea 11064, 11065; MetaNetX MNXR99465.
- Beta D glucose 6 phosphate <=> D-Fructose 6-phosphate in the cytosol. Glucose 6 phosphate isomerase (EC 5.3.1.9), encoded by k141_21_28. KEGG R03321; MetaNetX MNXR99910.
- D-Glucose 6-phosphate <=> D-Fructose 6-phosphate in the cytosol. Glucose-6-phosphate isomerase (EC 5.3.1.9), encoded by k141_21_28. MetaNetX MNXR102535.
- Alpha-D-glucose 6 phosphate <=> D-Fructose 6-phosphate in the cytosol. Glucose-6-phosphateisomerase,glycosome, encoded by k141_21_28.
- D-Glucose 1-phosphate + H2O => D-Glucose + Phosphate in the cytosol. Glucose-1-phosphatase (EC 3.1.3.10), encoded by k141_36_117 or k141_63_62. Rhea 19933, 19934; KEGG R00304; MetaNetX MNXR99844.
- ATP + D-Glucose => ADP + D-Glucose 6-phosphate + H+ in the cytosol. Hexokinase (D-glucose:ATP) (EC 2.7.1.1, 2.7.1.2), encoded by k141_23_169 or k141_35_77. Rhea 17825, 17826; KEGG R00299; MetaNetX MNXR100612.
- D-Glucose 6-phosphate + H2O => D-Glucose + Phosphate in the cytosol. Glucose-6-phosphate phosphatase (EC 3.1.3.58, 3.1.3.9), encoded by k141_35_77 or k141_36_117. Rhea 16689, 16690; KEGG R00303; MetaNetX MNXR99912.
- Dihydrolipolprotein H2S2X + NAD+ => H+ + Lipoylprotein S2X + NADH in the cytosol. Glycine-cleavage complex (EC 1.8.1.4), encoded by k141_23_105 or k141_36_83 or (k141_10_17 and k141_23_105). KEGG R03815; MetaNetX MNXR100069.
- ATP + D-Glucose 1-phosphate + H+ => ADPglucose + Diphosphate in the cytosol. Glucose-1-phosphate adenylyltransferase (EC 2.7.7.27), encoded by k141_59_74. Rhea 12120, 12121; KEGG R00948; MetaNetX MNXR100243.
- ATP + Alpha D-glucose => ADP + Alpha-D-glucose 6 phosphate + H+ in the cytosol. Glucokinase/hexokinase (glc-A), encoded by k141_23_169.
- D-Glycerate 2-phosphate <=> 3-Phospho-D-glycerate in the cytosol. Phosphoglycerate mutase (EC 5.4.2.1, 5.4.2.11, 5.4.2.12), encoded by k141_23_133 or k141_59_54. Rhea 15901, 15902; KEGG R01518; MetaNetX MNXR102547.
- Glycogen C6H10O5 => Branching glycogen in the cytosol. 1,4-alpha-glucan branching enzyme (glycogen -> bglycogen) (EC 2.4.1.18), encoded by k141_36_156. MetaNetX MNXR100155.
- Branching glycogen => Glycogen C6H10O5 in the cytosol. Glycogen debranching enzyme (bglycogen -> glycogen) (EC 2.4.1.18), encoded by k141_36_173. MetaNetX MNXR100155.

Genes: k141_1_45, k141_21_5, k141_36_66, k141_36_134, k141_38_75, k141_35_14, k141_63_62, k141_36_117, k141_21_28, k141_35_77, k141_6_139, k141_23_105, k141_36_83, k141_10_17, k141_36_156, k141_36_173, k141_59_74, k141_23_169, k141_1_29, k141_9_52, k141_9_55, k141_23_133, k141_59_54, k141_36_167, k141_9_54